CC (cumbof/muODE): 2'-deoxy-alpha-D-ribose 1-phosphate degradation
Organism: an organism or community that the file does not name
3 reactions and 2 genes.

reaction | equation | compartment | EC | gene rule | PMID
rxn00778_c0: D-Ribose 1,5-phosphomutase | Ribose 1-phosphate ⇌ ribose-5-phosphate | cytosol | 5.4.2.7 | CP102277_1_2286 or CP102277_1_629 | -
rxn01986_c0: 2-Deoxy-D-ribose 1-phosphate 1,5-phosphomutase | deoxyribose-1-phosphate ⇌ deoxyribose-5-phosphate | cytosol | 5.4.2.7 | CP102277_1_2286 | -
rxn15115_c0: D-Ribose 1,5-phosphomutase | Ribose 1-phosphate ⇌ alpha-D-Ribose 5-phosphate | cytosol | 5.4.2.7 | CP102277_1_2286 or CP102277_1_629 | -